A KEGG organism pathway
Organism: Desulfitobacterium metallireducens (Prokaryotes > Bacteria > Clostridia > Desulfitobacterium) (part 3 of 5)
Genes are placed on KEGG's reference pathway by orthology. The organism may not use every step.

Reaction sequence 43 (genes listed for only part of it)
Step 4: Adenosyl cobinamide <=> Adenosyl cobinamide phosphate. Adenosyl cobinamide + ATP <=> Adenosyl cobinamide phosphate + ADP (R05221, EC 2.7.1.156). Catalysed by adenosylcobinamide kinase / adenosylcobinamide-phosphate guanylyltransferase: DESME_08710. Alternatively: Adenosyl cobinamide + GTP <=> Adenosyl cobinamide phosphate + GDP (R06558, EC 2.7.1.156). Catalysed by adenosylcobinamide kinase / adenosylcobinamide-phosphate guanylyltransferase: DESME_08710.
* Alternative to steps 3-4: Adenosyl cobyrinate hexaamide <=> Adenosyl cobinamide phosphate. Adenosyl cobyrinate hexaamide + D-1-Aminopropan-2-ol O-phosphate + ATP <=> Adenosyl cobinamide phosphate + ADP + Orthophosphate (R06529, EC 6.3.1.10). Catalysed by adenosylcobinamide-phosphate synthase: DESME_03930.
Step 5: Adenosyl cobinamide phosphate <=> Adenosine-GDP-cobinamide. Adenosyl cobinamide phosphate + GTP <=> Adenosine-GDP-cobinamide + Diphosphate (R05222, EC 2.7.7.62). Catalysed by adenosylcobinamide kinase / adenosylcobinamide-phosphate guanylyltransferase: DESME_08710.
Step 6: New starting compound: Dimethylbenzimidazole <=> N1-(5-Phospho-alpha-D-ribosyl)-5,6-dimethylbenzimidazole. Nicotinate D-ribonucleotide + Dimethylbenzimidazole <=> Nicotinate + N1-(5-Phospho-alpha-D-ribosyl)-5,6-dimethylbenzimidazole + H+ (R04148, EC 2.4.2.21). Catalysed by nicotinate-nucleotide--dimethylbenzimidazole phosphoribosyltransferase: DESME_08705.
Step 7: N1-(5-Phospho-alpha-D-ribosyl)-5,6-dimethylbenzimidazole <=> alpha-Ribazole. Reaction R04594. No gene is listed for this step.
Step 8: Adenosine-GDP-cobinamide + alpha-Ribazole <=> Cobamide coenzyme. Cobamide coenzyme + GMP <=> Adenosine-GDP-cobinamide + alpha-Ribazole (R05223, EC 2.7.8.26). Catalysed by adenosylcobinamide-GDP ribazoletransferase: DESME_08715.

Reaction sequence 44 (genes listed for only part of it)
Step 1: GTP <=> 2,5-Diamino-6-(5-phospho-D-ribosylamino)pyrimidin-4(3H)-one. GTP + 4 H2O <=> Formate + 2,5-Diamino-6-(5-phospho-D-ribosylamino)pyrimidin-4(3H)-one + 2 Orthophosphate (R00425, EC 3.5.4.25). Catalysed by 3,4-dihydroxy 2-butanone 4-phosphate synthase / GTP cyclohydrolase II: DESME_07290.
Step 2: 2,5-Diamino-6-(5-phospho-D-ribosylamino)pyrimidin-4(3H)-one <=> 5-Amino-6-(5'-phosphoribosylamino)uracil. 2,5-Diamino-6-(5-phospho-D-ribosylamino)pyrimidin-4(3H)-one + H2O <=> 5-Amino-6-(5'-phosphoribosylamino)uracil + Ammonia (R03459, EC 3.5.4.26). Catalysed by diaminohydroxyphosphoribosylaminopyrimidine deaminase / 5-amino-6-(5-phosphoribosylamino)uracil reductase: DESME_07300.
Step 3: 5-Amino-6-(5'-phosphoribosylamino)uracil <=> 5-Amino-6-(5'-phospho-D-ribitylamino)uracil. 5-Amino-6-(5'-phospho-D-ribitylamino)uracil + NADP+ <=> 5-Amino-6-(5'-phosphoribosylamino)uracil + NADPH + H+ (R03458, EC 1.1.1.193). Catalysed by diaminohydroxyphosphoribosylaminopyrimidine deaminase / 5-amino-6-(5-phosphoribosylamino)uracil reductase: DESME_07300.
Step 4: 5-Amino-6-(5'-phospho-D-ribitylamino)uracil <=> 5-Amino-6-(1-D-ribitylamino)uracil. Reaction R07280. No gene is listed for this step.
Step 5: New starting compound: D-Ribulose 5-phosphate <=> L-3,4-Dihydroxybutan-2-one 4-phosphate. D-Ribulose 5-phosphate <=> L-3,4-Dihydroxybutan-2-one 4-phosphate + Formate (R07281, EC 4.1.99.12). Catalysed by 3,4-dihydroxy 2-butanone 4-phosphate synthase / GTP cyclohydrolase II: DESME_07290.
Step 6: 5-Amino-6-(1-D-ribitylamino)uracil + L-3,4-Dihydroxybutan-2-one 4-phosphate <=> 6,7-Dimethyl-8-(D-ribityl)lumazine. 5-Amino-6-(1-D-ribitylamino)uracil + L-3,4-Dihydroxybutan-2-one 4-phosphate <=> 6,7-Dimethyl-8-(D-ribityl)lumazine + 2 H2O + Orthophosphate (R04457, EC 2.5.1.78). Catalysed by 6,7-dimethyl-8-ribityllumazine synthase: ribH (DESME_07285).
Step 7: 6,7-Dimethyl-8-(D-ribityl)lumazine <=> Riboflavin. 2 6,7-Dimethyl-8-(D-ribityl)lumazine <=> Riboflavin + 5-Amino-6-(1-D-ribitylamino)uracil (R00066, EC 2.5.1.9). Catalysed by riboflavin synthase: DESME_07295.
Step 8: Riboflavin <=> FMN. ATP + Riboflavin <=> ADP + FMN (R00549, EC 2.7.1.26). Catalysed by riboflavin kinase / FMN adenylyltransferase: DESME_11250.
Step 9: FMN <=> FAD. ATP + FMN <=> Diphosphate + FAD (R00161, EC 2.7.7.2). Catalysed by riboflavin kinase / FMN adenylyltransferase: DESME_11250.

Reaction sequence 45
Step 1: ADP <=> dADP. dADP + Thioredoxin disulfide + H2O <=> Thioredoxin + ADP (R02017, EC 1.17.4.1). Catalysed by ribonucleoside-diphosphate reductase alpha chain: DESME_00990.
Step 2: dADP <=> dATP. ATP + dADP <=> ADP + dATP (R01137, EC 2.7.4.6). Catalysed by nucleoside-diphosphate kinase: DESME_00375.
Step 3: New starting compound: GDP <=> dGDP. dGDP + Thioredoxin disulfide + H2O <=> GDP + Thioredoxin (R02019, EC 1.17.4.1). Catalysed by ribonucleoside-diphosphate reductase alpha chain: DESME_00990.
Step 4: dGDP <=> dGTP. ATP + dGDP <=> ADP + dGTP (R01857, EC 2.7.4.6). Catalysed by nucleoside-diphosphate kinase: DESME_00375.
Step 5: New starting compound: CDP <=> dCDP. dCDP + Thioredoxin disulfide + H2O <=> Thioredoxin + CDP (R02024, EC 1.17.4.1). Catalysed by ribonucleoside-diphosphate reductase alpha chain: DESME_00990.
Step 6: dCDP <=> dCTP. ATP + dCDP <=> ADP + dCTP (R02326, EC 2.7.4.6). Catalysed by nucleoside-diphosphate kinase: DESME_00375.
Step 7: New starting compound: UDP <=> dUDP. dUDP + Thioredoxin disulfide + H2O <=> Thioredoxin + UDP (R02018, EC 1.17.4.1). Catalysed by ribonucleoside-diphosphate reductase alpha chain: DESME_00990.
Step 8: dUDP <=> dUTP. ATP + dUDP <=> ADP + dUTP (R02331, EC 2.7.4.6). Catalysed by nucleoside-diphosphate kinase: DESME_00375.

Reaction sequence 46 (genes listed for only part of it)
Step 1: Uroporphyrinogen III <=> Precorrin 2. Reaction R03194 (DESME_09270), as in step 1 of reaction sequence 38.
Step 2: Precorrin 2 <=> Precorrin 3A. S-Adenosyl-L-methionine + Precorrin 2 <=> S-Adenosyl-L-homocysteine + Precorrin 3A + H+ (R03948, EC 2.1.1.130). Catalysed by precorrin-2/cobalt-factor-2 C20-methyltransferase: DESME_03890.
Step 3: Precorrin 3A <=> Precorrin 3B. Reaction R05217. No gene is listed for this step.
Step 4: Precorrin 3B <=> Precorrin 4. S-Adenosyl-L-methionine + Precorrin 3B <=> S-Adenosyl-L-homocysteine + Precorrin 4 (R05180, EC 2.1.1.131). Catalysed by precorrin-3B C17-methyltransferase / cobalt-factor III methyltransferase: DESME_03905.
Step 5: Precorrin 4 <=> Precorrin 5. S-Adenosyl-L-methionine + Precorrin 4 <=> S-Adenosyl-L-homocysteine + Precorrin 5 (R05181, EC 2.1.1.133). Catalysed by precorrin-4/cobalt-precorrin-4 C11-methyltransferase: cbiF.
Step 6: Precorrin 5 <=> Precorrin 6X. Reaction R05219. No gene is listed for this step.
Step 7: Precorrin 6X <=> Precorrin 6Y. Precorrin 6Y + NADP+ <=> Precorrin 6X + NADPH + H+ (R05150, EC 1.3.1.54). Catalysed by precorrin-6A/cobalt-precorrin-6A reductase: DESME_03910, DESME_05660.
Step 8: Precorrin 6Y <=> Precorrin 8X. 2 S-Adenosyl-L-methionine + Precorrin 6Y <=> 2 S-Adenosyl-L-homocysteine + Precorrin 8X + CO2 (R05149, EC 2.1.1.132). Catalysed by precorrin-6B C5,15-methyltransferase / cobalt-precorrin-6B C5,C15-methyltransferase: DESME_03885.
Step 9: Precorrin 8X <=> Hydrogenobyrinate (R05177, EC 5.4.99.61). Catalysed by precorrin-8X/cobalt-precorrin-8 methylmutase: DESME_03920.
Step 10: Hydrogenobyrinate <=> Hydrogenobyrinate a,c diamide. Hydrogenobyrinate + 2 L-Glutamine + 2 ATP + 2 H2O <=> Hydrogenobyrinate a,c diamide + 2 Orthophosphate + 2 L-Glutamate + 2 ADP (R05224, EC 6.3.5.9). Catalysed by cobyrinic acid a,c-diamide synthase: DESME_03935.
Step 11: Hydrogenobyrinate a,c diamide <=> Cob(II)yrinate a,c diamide. Reaction R05227. No gene is listed for this step.

Reaction sequence 47 (genes listed for only part of it)
Step 1: CO2 <=> CO. CO + H2O + 2 Oxidized ferredoxin <=> CO2 + 2 Reduced ferredoxin + 2 H+ (R07157, EC 1.2.7.4). Catalysed by anaerobic carbon-monoxide dehydrogenase catalytic subunit: DESME_03525, DESME_07325.
Step 2: From the substrate of step 1: CO2 <=> Formate. Reaction R00134 or R12754. No gene is listed for this step.
Step 3: Formate + Tetrahydrofolate <=> 10-Formyltetrahydrofolate. Reaction R00943 (DESME_00390), as in step 4 of reaction sequence 22.
Step 4: 10-Formyltetrahydrofolate <=> 5,10-Methenyltetrahydrofolate. Reaction R01655 (DESME_10320, DESME_10315), as in step 3 of reaction sequence 22.
Step 5: 5,10-Methenyltetrahydrofolate <=> 5,10-Methylenetetrahydrofolate. Reaction R01220 (DESME_10320), as in step 2 of reaction sequence 22.
Step 6: 5,10-Methylenetetrahydrofolate <=> 5-Methyltetrahydrofolate. 5-Methyltetrahydrofolate + NAD+ <=> 5,10-Methylenetetrahydrofolate + NADH + H+ (R07168, EC 1.5.1.54). Catalysed by methylenetetrahydrofolate reductase (NADH): DESME_00210; methionine synthase / methylenetetrahydrofolate reductase (NADH): DESME_03785.
Step 7: CO + 5-Methyltetrahydrofolate => Tetrahydrofolate + Acetyl-CoA. 5-Methyltetrahydrofolate + Co(I) corrinoid protein + H+ <=> Methyl-Co(III) corrinoid protein + Tetrahydrofolate (R02289, EC 2.1.1.258). Catalysed by 5-methyltetrahydrofolate corrinoid/iron sulfur protein methyltransferase: DESME_07355. Then: Acetyl-CoA + Co(I) corrinoid protein + H+ <=> CO + Methyl-Co(III) corrinoid protein + CoA (R08433, EC 2.3.1.169). Catalysed by acetyl-CoA synthase: DESME_07330. Alternatively: Tetrahydrofolate + Acetyl-CoA <=> 5-Methyltetrahydrofolate + CoA + CO (R10243, EC 2.1.1.258, 2.3.1.169). Catalysed by acetyl-CoA decarbonylase/synthase, CODH/ACS complex subunit delta: DESME_07350; acetyl-CoA decarbonylase/synthase, CODH/ACS complex subunit gamma: DESME_07335; acetyl-CoA synthase: DESME_07330; 5-methyltetrahydrofolate corrinoid/iron sulfur protein methyltransferase: DESME_07355.

Reaction sequence 48 (genes listed for only part of it)
Step 1: L-Aspartate <=> 4-Phospho-L-aspartate. Reaction R00480 (DESME_08455, DESME_11185), as in step 1 of reaction sequence 6.
Step 2: 4-Phospho-L-aspartate <=> L-Aspartate 4-semialdehyde. Reaction R02291 (DESME_11190), as in step 2 of reaction sequence 6.
Step 3: L-Aspartate 4-semialdehyde <=> L-Homoserine. Reaction R01773 (DESME_05715), as in step 3 of reaction sequence 12. Alternatively: Reaction R01775 (DESME_05715), as in step 3 of reaction sequence 12.
Step 4: L-Homoserine <=> O-Succinyl-L-homoserine. Succinyl-CoA + L-Homoserine <=> CoA + O-Succinyl-L-homoserine (R01777, EC 2.3.1.46). Catalysed by homoserine O-succinyltransferase/O-acetyltransferase: DESME_14880.
Step 5: O-Succinyl-L-homoserine <=> L-Cystathionine. Reaction R03260. No gene is listed for this step.
Step 6: From the product of step 3: L-Homoserine <=> O-Phospho-L-homoserine. Reaction R01771 (DESME_05710), as in step 4 of reaction sequence 12.
Step 7: O-Phospho-L-homoserine <=> L-Cystathionine. Reaction R13363. No gene is listed for this step.
Step 8: L-Cystathionine <=> L-Homocysteine. Reaction R01286. No gene is listed for this step.
Step 9: L-Homocysteine <=> L-Methionine. 5-Methyltetrahydrofolate + L-Homocysteine <=> Tetrahydrofolate + L-Methionine (R00946, EC 2.1.1.13). Catalysed by 5-methyltetrahydrofolate--homocysteine methyltransferase: DESME_03780; methionine synthase / methylenetetrahydrofolate reductase (NADH): DESME_03785.

Reaction sequence 49 (genes listed for only part of it)
Step 1: D-Glyceraldehyde 3-phosphate + Pyruvate <=> 1-Deoxy-D-xylulose 5-phosphate. Pyruvate + D-Glyceraldehyde 3-phosphate <=> 1-Deoxy-D-xylulose 5-phosphate + CO2 (R05636, EC 2.2.1.7). Catalysed by 1-deoxy-D-xylulose-5-phosphate synthase: DESME_10280.
Step 2: 1-Deoxy-D-xylulose 5-phosphate <=> 2-C-Methyl-D-erythritol 4-phosphate. 2-C-Methyl-D-erythritol 4-phosphate + NADP+ <=> 1-Deoxy-D-xylulose 5-phosphate + NADPH + H+ (R05688, EC 1.1.1.267). Catalysed by 1-deoxy-D-xylulose-5-phosphate reductoisomerase: DESME_11310.
Step 3: 2-C-Methyl-D-erythritol 4-phosphate <=> 4-(Cytidine 5'-diphospho)-2-C-methyl-D-erythritol. 2-C-Methyl-D-erythritol 4-phosphate + CTP <=> 4-(Cytidine 5'-diphospho)-2-C-methyl-D-erythritol + Diphosphate (R05633, EC 2.7.7.60). Catalysed by 2-C-methyl-D-erythritol 4-phosphate cytidylyltransferase: DESME_01320.
Step 4: 4-(Cytidine 5'-diphospho)-2-C-methyl-D-erythritol <=> 2-Phospho-4-(cytidine 5'-diphospho)-2-C-methyl-D-erythritol. 4-(Cytidine 5'-diphospho)-2-C-methyl-D-erythritol + ATP <=> 2-Phospho-4-(cytidine 5'-diphospho)-2-C-methyl-D-erythritol + ADP (R05634, EC 2.7.1.148). Catalysed by 4-diphosphocytidyl-2-C-methyl-D-erythritol kinase: DESME_00260.
Step 5: 2-Phospho-4-(cytidine 5'-diphospho)-2-C-methyl-D-erythritol <=> 2-C-Methyl-D-erythritol 2,4-cyclodiphosphate. 2-Phospho-4-(cytidine 5'-diphospho)-2-C-methyl-D-erythritol <=> 2-C-Methyl-D-erythritol 2,4-cyclodiphosphate + CMP (R05637, EC 4.6.1.12). Catalysed by 2-C-methyl-D-erythritol 2,4-cyclodiphosphate synthase: DESME_01325.
Step 6: 2-C-Methyl-D-erythritol 2,4-cyclodiphosphate <=> 1-Hydroxy-2-methyl-2-butenyl 4-diphosphate. 2-C-Methyl-D-erythritol 2,4-cyclodiphosphate + 2 Reduced ferredoxin <=> 1-Hydroxy-2-methyl-2-butenyl 4-diphosphate + H2O + 2 Oxidized ferredoxin (R08689, EC 1.17.7.1). Catalysed by (E)-4-hydroxy-3-methylbut-2-enyl-diphosphate synthase: DESME_11300. Alternatively: 1-Hydroxy-2-methyl-2-butenyl 4-diphosphate + H2O + Oxidized flavodoxin <=> 2-C-Methyl-D-erythritol 2,4-cyclodiphosphate + Reduced flavodoxin (R10859, EC 1.17.7.3). Catalysed by (E)-4-hydroxy-3-methylbut-2-enyl-diphosphate synthase: DESME_11300.
Step 7: 1-Hydroxy-2-methyl-2-butenyl 4-diphosphate <=> Isopentenyl diphosphate. Reaction R05884. No gene is listed for this step.
Step 8: Isopentenyl diphosphate <=> Dimethylallyl diphosphate. Reaction R01123. No gene is listed for this step.

Reaction sequence 50 (genes listed for only part of it)
Step 1: L-Glutamyl-tRNA(Glu) <=> (S)-4-Amino-5-oxopentanoate. L-Glutamyl-tRNA(Glu) + NADPH + H+ <=> (S)-4-Amino-5-oxopentanoate + tRNA(Glu) + NADP+ (R04109, EC 1.2.1.70). Catalysed by glutamyl-tRNA reductase: DESME_09280.
Step 2: (S)-4-Amino-5-oxopentanoate <=> 5-Aminolevulinate. 5-Aminolevulinate <=> (S)-4-Amino-5-oxopentanoate (R02272, EC 5.4.3.8). Catalysed by glutamate-1-semialdehyde 2,1-aminomutase: DESME_09245.
Step 3: 5-Aminolevulinate <=> Porphobilinogen. 2 5-Aminolevulinate <=> Porphobilinogen + 2 H2O (R00036, EC 4.2.1.24). Catalysed by porphobilinogen synthase: DESME_09260.
Step 4: Porphobilinogen <=> Hydroxymethylbilane. 4 Porphobilinogen + H2O <=> Hydroxymethylbilane + 4 Ammonia (R00084, EC 2.5.1.61). Catalysed by hydroxymethylbilane synthase: DESME_09275.
Step 5: Hydroxymethylbilane <=> Uroporphyrinogen III. Hydroxymethylbilane <=> Uroporphyrinogen III + H2O (R03165, EC 4.2.1.75). Catalysed by uroporphyrinogen III methyltransferase / synthase: DESME_09270.
Step 6: Uroporphyrinogen III <=> Precorrin 2. Reaction R03194 (DESME_09270), as in step 1 of reaction sequence 38.
Step 7: Precorrin 2 <=> Sirohydrochlorin. Reaction R03947 (DESME_09285), as in step 2 of reaction sequence 38.
Step 8: Sirohydrochlorin <=> Siroheme. Reaction R02864. No gene is listed for this step.

Reaction sequence 51 (genes listed for only part of it)
Step 1: Phosphoenolpyruvate + D-Erythrose 4-phosphate <=> 2-Dehydro-3-deoxy-D-arabino-heptonate 7-phosphate. Phosphoenolpyruvate + D-Erythrose 4-phosphate + H2O <=> 2-Dehydro-3-deoxy-D-arabino-heptonate 7-phosphate + Orthophosphate (R01826, EC 2.5.1.54). Catalysed by 3-deoxy-7-phosphoheptulonate synthase: DESME_05080; 3-deoxy-7-phosphoheptulonate synthase: DESME_03485, DESME_09835.
Step 2: 2-Dehydro-3-deoxy-D-arabino-heptonate 7-phosphate <=> 3-Dehydroquinate. 2-Dehydro-3-deoxy-D-arabino-heptonate 7-phosphate <=> 3-Dehydroquinate + Orthophosphate (R03083, EC 4.2.3.4). Catalysed by 3-dehydroquinate synthase: DESME_10570.
Step 3: 3-Dehydroquinate <=> 3-Dehydroshikimate. 3-Dehydroquinate <=> 3-Dehydroshikimate + H2O (R03084, EC 4.2.1.10). Catalysed by 3-dehydroquinate dehydratase I: DESME_02900.
Step 4: 3-Dehydroshikimate <=> Shikimate. Reaction R02413. No gene is listed for this step.
Step 5: Shikimate <=> Shikimate 3-phosphate. ATP + Shikimate <=> ADP + Shikimate 3-phosphate (R02412, EC 2.7.1.71). Catalysed by shikimate kinase: DESME_10575.
Step 6: Shikimate 3-phosphate <=> 5-O-(1-Carboxyvinyl)-3-phosphoshikimate. Phosphoenolpyruvate + Shikimate 3-phosphate <=> Orthophosphate + 5-O-(1-Carboxyvinyl)-3-phosphoshikimate (R03460, EC 2.5.1.19). Catalysed by 3-phosphoshikimate 1-carboxyvinyltransferase: DESME_09825.
Step 7: 5-O-(1-Carboxyvinyl)-3-phosphoshikimate <=> Chorismate. 5-O-(1-Carboxyvinyl)-3-phosphoshikimate <=> Chorismate + Orthophosphate (R01714, EC 4.2.3.5). Catalysed by chorismate synthase: DESME_10580.

Reaction sequence 52
Step 1: L-Glutamine <=> Carbamoyl phosphate. 2 ATP + L-Glutamine + HCO3- + H2O <=> 2 ADP + Orthophosphate + L-Glutamate + Carbamoyl phosphate (R00575, EC 6.3.5.5). Catalysed by carbamoyl-phosphate synthase large subunit: DESME_01780, DESME_12130; carbamoyl-phosphate synthase small subunit: DESME_01775, DESME_12135.
Step 2: Carbamoyl phosphate <=> N-Carbamoyl-L-aspartate. Carbamoyl phosphate + L-Aspartate <=> Orthophosphate + N-Carbamoyl-L-aspartate (R01397, EC 2.1.3.2). Catalysed by aspartate carbamoyltransferase catalytic subunit: pyrB (DESME_12145).
Step 3: N-Carbamoyl-L-aspartate <=> (S)-Dihydroorotate. (S)-Dihydroorotate + H2O <=> N-Carbamoyl-L-aspartate (R01993, EC 3.5.2.3). Catalysed by dihydroorotase: DESME_12140.
Step 4: (S)-Dihydroorotate <=> Orotate. (S)-Dihydroorotate + NAD+ <=> Orotate + H+ + NADH (R01869, EC 1.3.1.14). Catalysed by dihydroorotate dehydrogenase electron transfer subunit: DESME_12125; dihydroorotate dehydrogenase (NAD+) catalytic subunit: DESME_12120.
Step 5: Orotate + 5-Phospho-alpha-D-ribose 1-diphosphate <=> Orotidine 5'-phosphate. Orotidine 5'-phosphate + Diphosphate <=> Orotate + 5-Phospho-alpha-D-ribose 1-diphosphate (R01870, EC 2.4.2.10). Catalysed by orotate phosphoribosyltransferase: DESME_12110.
Step 6: Orotidine 5'-phosphate <=> UMP. Orotidine 5'-phosphate <=> UMP + CO2 (R00965, EC 4.1.1.23). Catalysed by orotidine-5'-phosphate decarboxylase: DESME_12115.

Reaction sequence 53 (genes listed for only part of it)
Step 1: Malonyl-[acyl-carrier protein] <=> Malonyl-[acp] methyl ester. Reaction R09543. No gene is listed for this step.
Step 2: Malonyl-[acp] methyl ester <=> 3-Ketoglutaryl-[acp] methyl ester. Malonyl-[acp] methyl ester + Malonyl-[acyl-carrier protein] <=> 3-Ketoglutaryl-[acp] methyl ester + CO2 + Acyl-carrier protein (R10115, EC 2.3.1.179). Catalysed by 3-oxoacyl-[acyl-carrier-protein] synthase II: DESME_11765.
Step 3: 3-Ketoglutaryl-[acp] methyl ester <=> 3-Hydroxyglutaryl-[acp] methyl ester. 3-Ketoglutaryl-[acp] methyl ester + NADPH + H+ <=> 3-Hydroxyglutaryl-[acp] methyl ester + NADP+ (R10116, EC 1.1.1.100). Catalysed by 3-oxoacyl-[acyl-carrier protein] reductase: DESME_03120, DESME_04950, DESME_09210, DESME_11780.
Step 4: 3-Hydroxyglutaryl-[acp] methyl ester <=> Enoylglutaryl-[acp] methyl ester. 3-Hydroxyglutaryl-[acp] methyl ester <=> Enoylglutaryl-[acp] methyl ester + H2O (R10117, EC 4.2.1.59). Catalysed by 3-hydroxyacyl-[acyl-carrier-protein] dehydratase: DESME_15395.
Step 5: Enoylglutaryl-[acp] methyl ester <=> Glutaryl-[acp] methyl ester. Reaction R10118. No gene is listed for this step.
Step 6: Glutaryl-[acp] methyl ester <=> 3-Ketopimeloyl-[acp] methyl ester. Glutaryl-[acp] methyl ester + Malonyl-[acyl-carrier protein] <=> 3-Ketopimeloyl-[acp] methyl ester + CO2 + Acyl-carrier protein (R10119, EC 2.3.1.179). Catalysed by 3-oxoacyl-[acyl-carrier-protein] synthase II: DESME_11765.
Step 7: 3-Ketopimeloyl-[acp] methyl ester <=> 3-Hydroxypimeloyl-[acp] methyl ester. 3-Ketopimeloyl-[acp] methyl ester + NADPH + H+ <=> 3-Hydroxypimeloyl-[acp] methyl ester + NADP+ (R10120, EC 1.1.1.100). Catalysed by 3-oxoacyl-[acyl-carrier protein] reductase: DESME_03120, DESME_04950, DESME_09210, DESME_11780.
Step 8: 3-Hydroxypimeloyl-[acp] methyl ester <=> Enoylpimeloyl-[acp] methyl ester. 3-Hydroxypimeloyl-[acp] methyl ester <=> Enoylpimeloyl-[acp] methyl ester + H2O (R10121, EC 4.2.1.59). Catalysed by 3-hydroxyacyl-[acyl-carrier-protein] dehydratase: DESME_15395.
Step 9: Enoylpimeloyl-[acp] methyl ester <=> Pimeloyl-[acyl-carrier protein] methyl ester. Reaction R10122. No gene is listed for this step.
Step 10: Pimeloyl-[acyl-carrier protein] methyl ester <=> Pimeloyl-[acyl-carrier protein]. Reaction R09725. No gene is listed for this step.

Reaction sequence 54
Step 1: UDP <=> dUDP. Reaction R02018 (DESME_00990), as in step 7 of reaction sequence 45.
Step 2: dUDP <=> dUTP. Reaction R02331 (DESME_00375), as in step 8 of reaction sequence 45.
Step 3: dUTP <=> dUMP. dUTP + H2O <=> dUMP + Diphosphate (R02100, EC 3.6.1.23). Catalysed by dUTP diphosphatase: DESME_11220.
Step 4: dUMP <=> dTMP. 5,10-Methylenetetrahydrofolate + dUMP + NADPH + H+ <=> Tetrahydrofolate + dTMP + NADP+ (R06613, EC 2.1.1.148). Catalysed by thymidylate synthase (FAD): DESME_01355.
Step 5: dTMP <=> dTDP. ATP + dTMP <=> ADP + dTDP (R02094, EC 2.7.4.9). Catalysed by dTMP kinase: DESME_06435.
Step 6: dTDP <=> dTTP. ATP + dTDP <=> ADP + dTTP (R02093, EC 2.7.4.6). Catalysed by nucleoside-diphosphate kinase: DESME_00375.

Reaction sequence 55 (genes listed for only part of it)
Step 1: Acetyl-CoA <=> Malonyl-CoA. ATP + Acetyl-CoA + HCO3- <=> ADP + Orthophosphate + Malonyl-CoA (R00742, EC 6.4.1.2). Catalysed by acetyl-CoA carboxylase, biotin carboxylase subunit: DESME_10440; acetyl-CoA carboxylase carboxyl transferase subunit alpha: DESME_05370; acetyl-CoA carboxylase carboxyl transferase subunit beta: DESME_05365.
Step 2: Malonyl-CoA <=> Malonyl-[acyl-carrier protein]. Malonyl-CoA + Acyl-carrier protein <=> CoA + Malonyl-[acyl-carrier protein] (R01626, EC 2.3.1.39). Catalysed by [acyl-carrier-protein] S-malonyltransferase: DESME_11785.
Step 3: From the substrate of step 1: Acetyl-CoA <=> Acetyl-[acyl-carrier protein]. Reaction R01624. No gene is listed for this step.
Step 4: Acetyl-[acyl-carrier protein] + Malonyl-[acyl-carrier protein] <=> Acetoacetyl-[acp]. Reaction R04355 (DESME_11765), as in step 1 of reaction sequence 1.
* Alternative to steps 3-4: Acetyl-CoA + Malonyl-[acyl-carrier protein] <=> Acetoacetyl-[acp]. Acetyl-CoA + Malonyl-[acyl-carrier protein] <=> Acetoacetyl-[acp] + CoA + CO2 (R10707, EC 2.3.1.180). Catalysed by 3-oxoacyl-[acyl-carrier-protein] synthase III: DESME_11795.

Reaction sequence 56 (genes listed for only part of it)
Step 1: GTP <=> (8S)-3',8-Cyclo-7,8-dihydroguanosine 5'-triphosphate. GTP + S-Adenosyl-L-methionine + Reduced acceptor <=> (8S)-3',8-Cyclo-7,8-dihydroguanosine 5'-triphosphate + 5'-Deoxyadenosine + L-Methionine + Acceptor (R09394, EC 4.1.99.22). Catalysed by GTP 3',8-cyclase: DESME_00875, DESME_04300.
Step 2: (8S)-3',8-Cyclo-7,8-dihydroguanosine 5'-triphosphate <=> Precursor Z. (8S)-3',8-Cyclo-7,8-dihydroguanosine 5'-triphosphate + H2O <=> Precursor Z + Diphosphate (R11372, EC 4.6.1.17). Catalysed by cyclic pyranopterin monophosphate synthase: DESME_00860, DESME_04305.
Step 3: Precursor Z <=> Molybdopterin. Reaction R09395. No gene is listed for this step.
Step 4: Molybdopterin <=> Adenylated molybdopterin. ATP + Molybdopterin <=> Diphosphate + Adenylated molybdopterin (R09726, EC 2.7.7.75). Catalysed by molybdopterin adenylyltransferase: DESME_00870, DESME_04315.
Step 5: Adenylated molybdopterin <=> Molybdoenzyme molybdenum cofactor. Adenylated molybdopterin + Molybdate <=> Molybdoenzyme molybdenum cofactor + AMP + H2O (R09735, EC 2.10.1.1). Catalysed by molybdopterin molybdotransferase: DESME_00840, DESME_01160, DESME_01165, DESME_12510.

Reaction sequence 57 (genes listed for only part of it)
Step 1: AMP <=> IMP. Reaction R00181. No gene is listed for this step.
Step 2: IMP <=> Inosine. IMP + H2O <=> Inosine + Orthophosphate (R01126, EC 3.1.3.5). Catalysed by 5'/3'-nucleotidase: DESME_06620.
Step 3: From the substrate of step 1: AMP <=> Adenosine. AMP + H2O <=> Adenosine + Orthophosphate (R00183, EC 3.1.3.5). Catalysed by 5'/3'-nucleotidase: DESME_06620.
Step 4: Adenosine <=> Inosine. Adenosine + H2O <=> Inosine + Ammonia (R01560, EC 3.5.4.4). Catalysed by purine-nucleoside/S-methyl-5'-thioadenosine phosphorylase / adenosine deaminase: DESME_12285.
Step 5: Inosine <=> Hypoxanthine. Inosine + Orthophosphate <=> Hypoxanthine + alpha-D-Ribose 1-phosphate (R01863, EC 2.4.2.1). Catalysed by purine-nucleoside phosphorylase: DESME_10160; purine-nucleoside/S-methyl-5'-thioadenosine phosphorylase / adenosine deaminase: DESME_12285.
Step 6: Hypoxanthine <=> Xanthine. Reaction R01768 or R01769. No gene is listed for this step.
Step 7: Xanthine <=> Urate. Reaction R02103 or R02107. No gene is listed for this step.

Reaction sequence 58
Step 1: Chorismate <=> Prephenate (R01715, EC 5.4.99.5). Catalysed by chorismate mutase: DESME_09840; chorismate mutase: DESME_09755.
Step 2: Prephenate <=> Phenylpyruvate. Prephenate <=> Phenylpyruvate + H2O + CO2 (R01373, EC 4.2.1.51). Catalysed by prephenate dehydratase: DESME_06245.
Step 3: Phenylpyruvate <=> L-Phenylalanine. L-Phenylalanine + 2-Oxoglutarate <=> Phenylpyruvate + L-Glutamate (R00694, EC 2.6.1.1, 2.6.1.9). Catalysed by histidinol-phosphate aminotransferase: DESME_14750; aspartate aminotransferase: DESME_05035.

Reaction sequence 59
Step 1: Chorismate <=> Prephenate. Reaction R01715 (DESME_09840, DESME_09755), as in step 1 of reaction sequence 58.
Step 2: Prephenate <=> 3-(4-Hydroxyphenyl)pyruvate. Prephenate + NAD+ <=> 3-(4-Hydroxyphenyl)pyruvate + CO2 + NADH + H+ (R01728, EC 1.3.1.12). Catalysed by prephenate dehydrogenase: DESME_09830.
Step 3: 3-(4-Hydroxyphenyl)pyruvate <=> L-Tyrosine. L-Tyrosine + 2-Oxoglutarate <=> 3-(4-Hydroxyphenyl)pyruvate + L-Glutamate (R00734, EC 2.6.1.1, 2.6.1.9). Catalysed by histidinol-phosphate aminotransferase: DESME_14750; aspartate aminotransferase: DESME_05035.

Reaction sequence 60
Step 1: Dimethylallyl diphosphate + Isopentenyl diphosphate <=> Geranyl diphosphate. Dimethylallyl diphosphate + Isopentenyl diphosphate <=> Diphosphate + Geranyl diphosphate (R01658, EC 2.5.1.1). Catalysed by geranylgeranyl diphosphate synthase, type II: DESME_10295.
Step 2: Geranyl diphosphate + Isopentenyl diphosphate <=> trans,trans-Farnesyl diphosphate. Geranyl diphosphate + Isopentenyl diphosphate <=> Diphosphate + trans,trans-Farnesyl diphosphate (R02003, EC 2.5.1.10). Catalysed by geranylgeranyl diphosphate synthase, type II: DESME_10295.
Step 3: trans,trans-Farnesyl diphosphate + Isopentenyl diphosphate <=> Geranylgeranyl diphosphate. trans,trans-Farnesyl diphosphate + Isopentenyl diphosphate <=> Diphosphate + Geranylgeranyl diphosphate (R02061, EC 2.5.1.29). Catalysed by geranylgeranyl diphosphate synthase, type II: DESME_10295.

Reaction sequence 61 (genes listed for only part of it)
Step 1: Pyruvate <=> (R)-2-Methylmalate. Reaction R07399. No gene is listed for this step.
Step 2: (R)-2-Methylmalate <=> 2-Methylmaleate. (R)-2-Methylmalate <=> 2-Methylmaleate + H2O (R03896, EC 4.2.1.35). Catalysed by 3-isopropylmalate/(R)-2-methylmalate dehydratase large subunit: DESME_05745, DESME_08110; 3-isopropylmalate/(R)-2-methylmalate dehydratase small subunit: leuD.
Step 3: 2-Methylmaleate <=> D-erythro-3-Methylmalate. 2-Methylmaleate + H2O <=> D-erythro-3-Methylmalate (R03898, EC 4.2.1.35). Catalysed by 3-isopropylmalate/(R)-2-methylmalate dehydratase large subunit: DESME_05745, DESME_08110; 3-isopropylmalate/(R)-2-methylmalate dehydratase small subunit: leuD.
Step 4: D-erythro-3-Methylmalate <=> 2-Oxobutanoate. 2-Oxobutanoate + CO2 + NADH + H+ <=> D-erythro-3-Methylmalate + NAD+ (R00994, EC 1.1.1.85). Catalysed by 3-isopropylmalate dehydrogenase: DESME_05755.

Reaction sequence 62 (genes listed for only part of it)
Step 1: UDP-N-acetyl-alpha-D-glucosamine <=> UDP-N-acetyl-2-amino-2-deoxy-D-glucuronate. UDP-N-acetyl-alpha-D-glucosamine + 2 NAD+ + H2O <=> UDP-N-acetyl-2-amino-2-deoxy-D-glucuronate + 2 NADH + 2 H+ (R00421, EC 1.1.1.136). Catalysed by UDP-N-acetyl-D-glucosamine dehydrogenase: DESME_14200.
Step 2: UDP-N-acetyl-2-amino-2-deoxy-D-glucuronate <=> UDP-2-acetamido-2-deoxy-alpha-D-ribo-hex-3-uluronate. UDP-N-acetyl-2-amino-2-deoxy-D-glucuronate + NAD+ <=> UDP-2-acetamido-2-deoxy-alpha-D-ribo-hex-3-uluronate + NADH + H+ (R10140, EC 1.1.1.335). Catalysed by UDP-N-acetyl-2-amino-2-deoxyglucuronate dehydrogenase: DESME_14510.
Step 3: UDP-2-acetamido-2-deoxy-alpha-D-ribo-hex-3-uluronate <=> UDP-2-acetamido-3-amino-2,3-dideoxy-alpha-D-glucuronate. UDP-2-acetamido-2-deoxy-alpha-D-ribo-hex-3-uluronate + L-Glutamate <=> UDP-2-acetamido-3-amino-2,3-dideoxy-alpha-D-glucuronate + 2-Oxoglutarate (R10141, EC 2.6.1.98). Catalysed by UDP-2-acetamido-2-deoxy-ribo-hexuluronate aminotransferase: DESME_14205.
Step 4: UDP-2-acetamido-3-amino-2,3-dideoxy-alpha-D-glucuronate <=> UDP-2,3-diacetamido-2,3-dideoxy-alpha-D-glucuronate. Reaction R10100. No gene is listed for this step.
Step 5: UDP-2,3-diacetamido-2,3-dideoxy-alpha-D-glucuronate <=> UDP-2,3-diacetamido-2,3-dideoxy-alpha-D-mannuronate. Reaction R09600. No gene is listed for this step.

Reaction sequence 63 (genes listed for only part of it)
Step 1: L-Methionine <=> S-Adenosyl-L-methionine. Orthophosphate + Diphosphate + S-Adenosyl-L-methionine <=> ATP + L-Methionine + H2O (R00177, EC 2.5.1.6). Catalysed by S-adenosylmethionine synthetase: DESME_12005.
Step 2: S-Adenosyl-L-methionine <=> S-Adenosyl-L-homocysteine. Reaction R04858. No gene is listed for this step.
Step 3: S-Adenosyl-L-homocysteine <=> L-Homocysteine. S-Adenosyl-L-homocysteine + H2O <=> Adenosine + L-Homocysteine (R00192, EC 3.13.2.1). Catalysed by adenosylhomocysteinase: DESME_06265.
Step 4: L-Serine + L-Homocysteine <=> L-Cystathionine. Reaction R01290. No gene is listed for this step.

Reaction sequence 64
Step 1: Starch <=> D-Glucose 1-phosphate. Starch + Orthophosphate <=> Amylose + D-Glucose 1-phosphate (R02111, EC 2.4.1.1). Catalysed by glycogen phosphorylase: DESME_06820, DESME_08225.
Step 2: D-Glucose 1-phosphate <=> D-Glucose 6-phosphate (R08639, EC 5.4.2.2). Catalysed by phosphoglucomutase: DESME_07240.

Reaction sequence 65 (genes listed for only part of it)
Step 1: GMP <=> Guanosine. GMP + H2O <=> Guanosine + Orthophosphate (R01227, EC 3.1.3.5). Catalysed by 5'/3'-nucleotidase: DESME_06620.
Step 2: Guanosine <=> Guanine. Guanosine + Orthophosphate <=> Guanine + alpha-D-Ribose 1-phosphate (R02147, EC 2.4.2.1). Catalysed by purine-nucleoside phosphorylase: DESME_10160; purine-nucleoside/S-methyl-5'-thioadenosine phosphorylase / adenosine deaminase: DESME_12285.
Step 3: Guanine <=> Xanthine. Reaction R01676. No gene is listed for this step.
Step 4: Xanthine <=> Urate. Reaction R02103 or R02107. No gene is listed for this step.

Further reactions
* 4-Hydroxybutyryl-CoA <=> Crotonoyl-CoA. 4-Hydroxybutyryl-CoA <=> Crotonoyl-CoA + H2O (R10782, EC 4.2.1.120). Catalysed by 4-hydroxybutyryl-CoA dehydratase / vinylacetyl-CoA-Delta-isomerase: DESME_04405.
* 2-Hydroxymuconate <=> gamma-Oxalocrotonate (R03966, EC 5.3.2.6). Catalysed by 4-oxalocrotonate tautomerase: DESME_06230.
* 2-Hydroxy-5-methyl-cis,cis-muconate <=> 2-Oxo-5-methyl-cis-muconate (R05389, EC 5.3.2.6). Catalysed by 4-oxalocrotonate tautomerase: DESME_06230.
* 3-Oxo-OPC8-CoA <=> OPC6-CoA. OPC6-CoA + Acetyl-CoA <=> CoA + 3-Oxo-OPC8-CoA (R07891, EC 2.3.1.16). Catalysed by acetyl-CoA acyltransferase: DESME_14635.
* 3-Oxo-OPC6-CoA <=> OPC4-CoA. OPC4-CoA + Acetyl-CoA <=> CoA + 3-Oxo-OPC6-CoA (R07895, EC 2.3.1.16). Catalysed by acetyl-CoA acyltransferase: DESME_14635.
* 3-Oxo-OPC4-CoA <=> (+)-7-Isojasmonic acid CoA. (+)-7-Isojasmonic acid CoA + Acetyl-CoA <=> CoA + 3-Oxo-OPC4-CoA (R07899, EC 2.3.1.16). Catalysed by acetyl-CoA acyltransferase: DESME_14635.
* Pyruvate <=> Phosphoenolpyruvate. ATP + Pyruvate + Orthophosphate <=> AMP + Phosphoenolpyruvate + Diphosphate (R00206, EC 2.7.9.1). Catalysed by pyruvate, orthophosphate dikinase: DESME_13010.
* 2-Oxoglutarate + Acetyl-CoA <=> (R)-2-Hydroxybutane-1,2,4-tricarboxylate. Acetyl-CoA + H2O + 2-Oxoglutarate <=> (R)-2-Hydroxybutane-1,2,4-tricarboxylate + CoA (R00271, EC 2.3.3.14). Catalysed by homocitrate synthase NifV: aksA (DESME_04715).
* (R)-3-Hydroxybutanoyl-CoA <=> Crotonoyl-CoA. (R)-3-Hydroxybutanoyl-CoA <=> Crotonoyl-CoA + H2O (R03027, EC 4.2.1.55). Catalysed by 3-hydroxybutyryl-CoA dehydratase: DESME_03295, DESME_03310.
* 2-Oxoglutarate <=> L-Glutamate. L-Glutamate + NADP+ + H2O <=> 2-Oxoglutarate + Ammonia + NADPH + H+ (R00248, EC 1.4.1.13, 1.4.1.4). Catalysed by glutamate dehydrogenase (NADP+): DESME_15650; glutamate synthase (NADPH) large chain: DESME_04140; glutamate synthase (NADPH) small chain: DESME_04145, DESME_14835.
* L-Glutamate <=> L-threo-3-Methylaspartate. L-threo-3-Methylaspartate <=> L-Glutamate (R00262, EC 5.4.99.1). Catalysed by methylaspartate mutase sigma subunit: DESME_13830; methylaspartate mutase epsilon subunit: DESME_13820.
* L-threo-3-Methylaspartate <=> Mesaconate. L-threo-3-Methylaspartate <=> Mesaconate + Ammonia (R03696, EC 4.3.1.2). Catalysed by methylaspartate ammonia-lyase: DESME_13810.
* D-Erythrose 4-phosphate + Glycerone phosphate <=> Sedoheptulose 1,7-bisphosphate. Sedoheptulose 1,7-bisphosphate <=> Glycerone phosphate + D-Erythrose 4-phosphate (R01829, EC 4.1.2.13). Catalysed by fructose-bisphosphate aldolase, class II: DESME_15575.
* 5'-Methylthioadenosine <=> S-Methyl-5-thio-D-ribose 1-phosphate. 5'-Methylthioadenosine + Orthophosphate <=> Adenine + S-Methyl-5-thio-D-ribose 1-phosphate (R01402, EC 2.4.2.28). Catalysed by purine-nucleoside/S-methyl-5'-thioadenosine phosphorylase / adenosine deaminase: DESME_12285.
* S-Methyl-5-thio-D-ribose 1-phosphate <=> S-Methyl-5-thio-D-ribulose 1-phosphate (R04420, EC 5.3.1.23). Catalysed by methylthioribose-1-phosphate isomerase: mtnA (DESME_11740).
* L-Lysine <=> D-Lysine (R00460, EC 5.1.1.10). Catalysed by amino-acid racemase: DESME_08545.
* L-Serine <=> Hydroxypyruvate. L-Serine + Glyoxylate <=> Hydroxypyruvate + Glycine (R00588, EC 2.6.1.45). Catalysed by alanine-glyoxylate transaminase / serine-glyoxylate transaminase / serine-pyruvate transaminase: DESME_15630.
* Hydroxypyruvate <=> D-Glycerate. D-Glycerate + NAD+ <=> Hydroxypyruvate + NADH + H+ (R01388, EC 1.1.1.29). Catalysed by glycerate dehydrogenase: DESME_05430.
* D-Glycerate <=> 2-Phospho-D-glycerate. D-Glycerate + ATP <=> 2-Phospho-D-glycerate + ADP (R08572, EC 2.7.1.165). Catalysed by glycerate 2-kinase: DESME_08760.
* alpha-D-Glucose 6-phosphate <=> beta-D-Glucose 6-phosphate (R02739, EC 5.3.1.9). Catalysed by glucose-6-phosphate isomerase: pgi, DESME_14240.

Name of this pathway: Metabolic pathways - Desulfitobacterium metallireducens
KEGG pathway dmt01100
